KBase model GCF_000300005.1: Reactions with no subsystem (part 2 of 2)
Organism: Alloalcanivorax dieselolei B5
229 reactions and 269 genes.

113. 8-methyl-3-oxo-decanoyl-ACP:NADP+ oxidoreductase (rxn05368_c0), EC 1.1.1.0
   NADPH + H+ + 8-methyl-3-oxo-decanoyl-ACP ⇌ NADP + 8-methyl-3-hydroxy-decanoyl-ACP  (cytosol)
   Genes: B5T_RS07150 and B5T_RS14585 and B5T_RS14970 and B5T_RS02510 and B5T_RS18535 and B5T_RS04685 and B5T_RS17370 and B5T_RS07990 and B5T_RS14095 and B5T_RS07985 and B5T_RS08115 and B5T_RS13495 and B5T_RS10130 and B5T_RS21385 and B5T_RS20980 and B5T_RS19600 and B5T_RS08020

114. 8-methyl-3-hydroxy-decanoyl-ACP hydro-lyase (rxn05369_c0), EC 4.2.1.0
   8-methyl-3-hydroxy-decanoyl-ACP → H2O + 8-methyl-trans-dec-2-enoyl-ACP  (cytosol)

115. 8-methyl-trans-dec-2-enoyl-ACP:NAD+ oxidoreductase (A-specific) (rxn05435_c0), EC 1.3.1.0
   NADH + H+ + 8-methyl-trans-dec-2-enoyl-ACP → NAD + 8-methyl-decanoyl-ACP  (cytosol)
   Genes: B5T_RS11715

116. 8-methyl-decanoyl-ACP:malonyl-[acyl-carrier-protein] C-acyltransferase (decarboxylating) (rxn05371_c0), EC 2.3.1.0
   Malonyl-acyl-carrierprotein- + 8-methyl-decanoyl-ACP → CO2 + ACP + 10-methyl-3-oxo-dodecanoyl-ACP  (cytosol)
   Genes: B5T_RS13485 and B5T_RS16675 and B5T_RS12265

117. 10-methyl-3-oxo-dodecanoyl-ACP:NADP+ oxidoreductase (rxn05372_c0), EC 1.1.1.0
   NADPH + H+ + 10-methyl-3-oxo-dodecanoyl-ACP ⇌ NADP + 10-methyl-3-hydroxy-dodecanoyl-ACP  (cytosol)
   Genes: B5T_RS07150 and B5T_RS14585 and B5T_RS14970 and B5T_RS02510 and B5T_RS18535 and B5T_RS17370 and B5T_RS21385 and B5T_RS07990 and B5T_RS14095 and B5T_RS07985 and B5T_RS08115 and B5T_RS13495 and B5T_RS10130 and B5T_RS04685 and B5T_RS20980 and B5T_RS19600 and B5T_RS08020

118. 10-methyl-3-hydroxy-dodecanoyl-ACP hydro-lyase (rxn05373_c0), EC 4.2.1.0
   10-methyl-3-hydroxy-dodecanoyl-ACP → H2O + 10-methyl-trans-dodec-2-enoyl-ACP  (cytosol)

119. 10-methyl-trans-dodec-2-enoyl-ACP:NADP+ oxidoreductase (A-specific) (rxn05374_c0), EC 1.3.1.0
   NADPH + H+ + 10-methyl-trans-dodec-2-enoyl-ACP → NADP + 10-methyl-dodecanoyl-ACP  (cytosol)
   Genes: B5T_RS16085

120. 10-methyl-dodecanoyl-ACP:malonyl-[acyl-carrier-protein] C-acyltransferase (decarboxylating) (rxn05375_c0), EC 2.3.1.0
   Malonyl-acyl-carrierprotein- + 10-methyl-dodecanoyl-ACP → CO2 + ACP + 12-methyl-3-oxo-tetra-decanoyl-ACP  (cytosol)
   Genes: B5T_RS13485 and B5T_RS16675 and B5T_RS12265

121. 12-methyl-3-oxo-tetra-decanoyl-ACP:NADP+ oxidoreductase (rxn05376_c0), EC 1.1.1.0
   NADPH + H+ + 12-methyl-3-oxo-tetra-decanoyl-ACP ⇌ NADP + 12-methyl-3-hydroxy-tetra-decanoyl-ACP  (cytosol)
   Genes: B5T_RS07150 and B5T_RS14585 and B5T_RS14970 and B5T_RS02510 and B5T_RS18535 and B5T_RS04685 and B5T_RS17370 and B5T_RS07990 and B5T_RS14095 and B5T_RS07985 and B5T_RS08115 and B5T_RS13495 and B5T_RS10130 and B5T_RS21385 and B5T_RS20980 and B5T_RS19600 and B5T_RS08020

122. 12-methyl-3-hydroxy-tetra-decanoyl-ACP hydro-lyase (rxn05377_c0), EC 4.2.1.0
   12-methyl-3-hydroxy-tetra-decanoyl-ACP → H2O + 12-methyl-trans-tetra-dec-2-enoyl-ACP  (cytosol)

123. 12-methyl-trans-tetra-dec-2-enoyl-ACP:NAD+ oxidoreductase (A-specific) (rxn05437_c0), EC 1.3.1.0
   NADH + H+ + 12-methyl-trans-tetra-dec-2-enoyl-ACP → NAD + 12-methyl-tetra-decanoyl-ACP  (cytosol)
   Genes: B5T_RS11715

124. 12-methyl-tetra-decanoyl-ACP:malonyl-[acyl-carrier-protein] C-acyltransferase (decarboxylating) (rxn05379_c0), EC 2.3.1.0
   Malonyl-acyl-carrierprotein- + 12-methyl-tetra-decanoyl-ACP → CO2 + ACP + 14-methyl-3-oxo-hexa-decanoyl-ACP  (cytosol)
   Genes: B5T_RS13485 and B5T_RS16675 and B5T_RS12265

125. 14-methyl-3-oxo-hexa-decanoyl-ACP:NADP+ oxidoreductase (rxn05380_c0), EC 1.1.1.0
   NADPH + H+ + 14-methyl-3-oxo-hexa-decanoyl-ACP ⇌ NADP + 14-methyl-3-hydroxy-hexa-decanoyl-ACP  (cytosol)
   Genes: B5T_RS07150 and B5T_RS14585 and B5T_RS14970 and B5T_RS02510 and B5T_RS18535 and B5T_RS04685 and B5T_RS17370 and B5T_RS07990 and B5T_RS14095 and B5T_RS07985 and B5T_RS08115 and B5T_RS13495 and B5T_RS10130 and B5T_RS21385 and B5T_RS20980 and B5T_RS19600 and B5T_RS08020

126. 14-methyl-3-hydroxy-hexa-decanoyl-ACP hydro-lyase (rxn05381_c0), EC 4.2.1.0
   14-methyl-3-hydroxy-hexa-decanoyl-ACP → H2O + 14-methyl-trans-hexa-dec-2-enoyl-ACP  (cytosol)

127. 14-methyl-trans-hexa-dec-2-enoyl-ACP:NADP+ oxidoreductase (A-specific) (rxn05382_c0), EC 1.3.1.0
   NADPH + H+ + 14-methyl-trans-hexa-dec-2-enoyl-ACP → NADP + 14-methyl-hexa-decanoyl-ACP  (cytosol)
   Genes: B5T_RS16085

128. 14-methyl-trans-hexa-dec-2-enoyl-ACP:NAD+ oxidoreductase (A-specific) (rxn05438_c0), EC 1.3.1.0
   NADH + H+ + 14-methyl-trans-hexa-dec-2-enoyl-ACP → NAD + 14-methyl-hexa-decanoyl-ACP  (cytosol)
   Genes: B5T_RS11715

129. 12-methyl-trans-tetra-dec-2-enoyl-ACP:NADP+ oxidoreductase (A-specific) (rxn05378_c0), EC 1.3.1.0
   NADPH + H+ + 12-methyl-trans-tetra-dec-2-enoyl-ACP → NADP + 12-methyl-tetra-decanoyl-ACP  (cytosol)
   Genes: B5T_RS16085

130. 10-methyl-trans-dodec-2-enoyl-ACP:NAD+ oxidoreductase (A-specific) (rxn05436_c0), EC 1.3.1.0
   NADH + H+ + 10-methyl-trans-dodec-2-enoyl-ACP → NAD + 10-methyl-dodecanoyl-ACP  (cytosol)
   Genes: B5T_RS11715

131. 8-methyl-trans-dec-2-enoyl-ACP:NADP+ oxidoreductase (A-specific) (rxn05370_c0), EC 1.3.1.0
   NADPH + H+ + 8-methyl-trans-dec-2-enoyl-ACP → NADP + 8-methyl-decanoyl-ACP  (cytosol)
   Genes: B5T_RS16085

132. 6-methyl-trans-oct-2-enoyl-ACP:NADP+ oxidoreductase (A-specific) (rxn05366_c0), EC 1.3.1.0
   NADPH + H+ + 6-methyl-trans-oct-2-enoyl-ACP → NADP + 6-methyl-octanoyl-ACP  (cytosol)
   Genes: B5T_RS16085

133. 4-methyl-trans-hex-2-enoyl-ACP:NAD+ oxidoreductase (A-specific) (rxn05433_c0), EC 1.3.1.0
   NADH + H+ + 4-methyl-trans-hex-2-enoyl-ACP → NAD + 4-methyl-hexanoyl-ACP  (cytosol)
   Genes: B5T_RS11715

134. citrate hydroxymutase (rxn00973_c0), EC 4.2.1.3
   Citrate ⇌ Isocitrate  (cytosol)
   Genes: B5T_RS11845 and B5T_RS16320

135. (S,S)-Butane-2,3-diol:NAD+ oxidoreductase (rxn02632_c0)
   NAD + (S,S)-2,3-Butanediol ⇌ NADH + H+ + (S)-Acetoin  (cytosol)
   Genes: B5T_RS01515

136. carbamate hydro-lyase (rxn05063_c0), EC 4.2.1.104
   H2O + Cyanate → Carbamate  (cytosol)
   Genes: B5T_RS14020 and B5T_RS05400

137. DNA replication (rxn13783_c0)
   → DNA replication  (cytosol)
   Genes: B5T_RS08705 and B5T_RS14855 and B5T_RS05350 and B5T_RS03330 and B5T_RS13465 and B5T_RS00020 and B5T_RS08930 and B5T_RS09515 and B5T_RS03335 and B5T_RS12115 and B5T_RS19800 and B5T_RS11435 and B5T_RS04740 and B5T_RS00005 and B5T_RS11440 and B5T_RS21730 and B5T_RS08695 and B5T_RS18590 and B5T_RS00010 and B5T_RS14720

138. aminopeptidase (rxn12637_c0), EC 3.4.13.18
   H2O + gly-asp-L ⇌ Glycine + L-Aspartate  (cytosol)
   Genes: (B5T_RS06250 and B5T_RS09435) or B5T_RS18200 or B5T_RS08875

139. Gly-Phe aminopeptidase (rxn12846_c0), EC 3.4.11.2
   H2O + Gly-Phe ⇌ Glycine + L-Phenylalanine  (cytosol)
   Genes: (B5T_RS06250 and B5T_RS09435) or B5T_RS18200 or B5T_RS08875

140. aminopeptidase (rxn12641_c0), EC 3.4.13.18
   H2O + L-alanylglycine ⇌ Glycine + L-Alanine  (cytosol)
   Genes: (B5T_RS06250 and B5T_RS09435) or B5T_RS18200 or B5T_RS08875

141. Gly-Try aminopeptidase (rxn12847_c0), EC 3.4.11.2
   H2O + Gly-Tyr ⇌ Glycine + L-Tyrosine  (cytosol)
   Genes: (B5T_RS06250 and B5T_RS09435) or B5T_RS18200 or B5T_RS08875

142. aminopeptidase (rxn12646_c0), EC 3.4.13.18
   H2O + Gly-Gln ⇌ Glycine + L-Glutamine  (cytosol)
   Genes: (B5T_RS06250 and B5T_RS09435) or B5T_RS18200 or B5T_RS08875

143. Gly-Cys aminopeptidase (rxn12844_c0), EC 3.4.11.2
   H2O + Gly-Cys ⇌ Glycine + L-Cysteine  (cytosol)
   Genes: (B5T_RS06250 and B5T_RS09435) or B5T_RS18200 or B5T_RS08875

144. methionyl aminopeptidase (rxn12634_c0)
   H2O + gly-glu-L ⇌ L-Glutamate + Glycine  (cytosol)
   Genes: (B5T_RS06250 and B5T_RS09435) or B5T_RS18200 or B5T_RS08875

145. 10-Formyltetrahydrofolate:L-glutamate ligase (ADP-forming) (rxn01210_c0), EC 6.3.2.12, 6.3.2.17
   ATP + L-Glutamate + 10-Formyltetrahydrofolate → ADP + Phosphate + H+ + 10-Formyl-THF-L-glutamate  (cytosol)
   Genes: B5T_RS12995

146. methionyl aminopeptidase (rxn12640_c0)
   H2O + ala-L-glu-L ⇌ L-Glutamate + L-Alanine  (cytosol)
   Genes: (B5T_RS06250 and B5T_RS09435) or B5T_RS18200 or B5T_RS08875

147. 4-Hydroxy-L-glutamate:2-oxoglutarate aminotransferase (rxn02339_c0), EC 2.6.1.23
   2-Oxoglutarate + 4-Hydroxy-L-glutamate ⇌ L-Glutamate + 4-Hydroxy-2-oxoglutarate  (cytosol)
   Genes: B5T_RS15535 and B5T_RS08550 and B5T_RS01980 and B5T_RS18140 and B5T_RS14300 and B5T_RS02680 and B5T_RS00840 and B5T_RS08640

148. gamma-glutamyltranspeptidase family protein (rxn02792_c0), EC 2.3.2.2
   L-Glutamate + H+ + L-3-Cyanoalanine → H2O + CO2 + gamma-Glutamyl-3-aminopropiononitrile  (cytosol)
   Genes: B5T_RS00165 and B5T_RS19320

149. methionyl aminopeptidase (rxn12644_c0)
   H2O + ala-L-Thr-L ⇌ L-Alanine + L-Threonine  (cytosol)
   Genes: (B5T_RS06250 and B5T_RS09435) or B5T_RS18200 or B5T_RS08875

150. aminopeptidase (rxn12639_c0), EC 3.4.13.18
   H2O + Ala-Gln ⇌ L-Alanine + L-Glutamine  (cytosol)
   Genes: (B5T_RS06250 and B5T_RS09435) or B5T_RS18200 or B5T_RS08875

151. aminopeptidase (rxn12633_c0), EC 3.4.13.18
   H2O + ala-L-asp-L ⇌ L-Alanine + L-Aspartate  (cytosol)
   Genes: (B5T_RS06250 and B5T_RS09435) or B5T_RS18200 or B5T_RS08875

152. aminopeptidase (rxn12642_c0), EC 3.4.13.18
   H2O + Ala-His ⇌ L-Alanine + L-Histidine  (cytosol)
   Genes: (B5T_RS06250 and B5T_RS09435) or B5T_RS18200 or B5T_RS08875

153. methionyl aminopeptidase (rxn12636_c0)
   H2O + H+ + met-L-ala-L ⇌ L-Alanine + L-Methionine  (cytosol)
   Genes: (B5T_RS06250 and B5T_RS09435) or B5T_RS18200 or B5T_RS08875

154. aminopeptidase (rxn12635_c0), EC 3.4.13.18
   H2O + Gly-Met ⇌ Glycine + L-Methionine  (cytosol)
   Genes: (B5T_RS06250 and B5T_RS09435) or B5T_RS18200 or B5T_RS08875

155. Gly-Leu aminopeptidase (rxn12845_c0), EC 3.4.11.2
   H2O + Gly-Leu ⇌ Glycine + L-Leucine  (cytosol)
   Genes: (B5T_RS06250 and B5T_RS09435) or B5T_RS18200 or B5T_RS08875

156. methionyl aminopeptidase (rxn12645_c0)
   H2O + gly-asn-L ⇌ Glycine + L-Asparagine  (cytosol)
   Genes: (B5T_RS06250 and B5T_RS09435) or B5T_RS18200 or B5T_RS08875

157. Methyltransferase (rxn11944_c0), EC 2.1.1.-
   S-Adenosyl-homocysteine + H+ + 5-Methyltetrahydropteroyltri-L-glutamate ⇌ S-Adenosyl-L-methionine + Tetrahydropteroyltri-L-glutamate  (cytosol)
   Genes: B5T_RS07690

158. 14-methyl-trans-pentadec-2-enoyl-ACP:NADP+ oxidoreductase (A-specific) (rxn05432_c0), EC 1.3.1.0
   NADPH + H+ + 14-methyl-trans-pentadec-2-enoyl-ACP → NADP + 14-methyl-pentadecanoyl-ACP  (cytosol)
   Genes: B5T_RS16085

159. 10-methyl-trans-undec-2-enoyl-ACP:NADP+ oxidoreductase (A-specific) (rxn05424_c0), EC 1.3.1.0
   NADPH + H+ + 10-methyl-trans-undec-2-enoyl-ACP → NADP + 10-methyl-undecanoyl-ACP  (cytosol)
   Genes: B5T_RS16085

160. 10-methyl-undecanoyl-ACP:malonyl-[acyl-carrier-protein] C-acyltransferase (decarboxylating) (rxn05425_c0), EC 2.3.1.0
   Malonyl-acyl-carrierprotein- + 10-methyl-undecanoyl-ACP → CO2 + ACP + 12-methyl-3-oxo-tridecanoyl-ACP  (cytosol)
   Genes: B5T_RS13485 and B5T_RS16675 and B5T_RS12265

161. 12-methyl-3-oxo-tridecanoyl-ACP:NADP+ oxidoreductase (rxn05426_c0), EC 1.1.1.0
   NADPH + H+ + 12-methyl-3-oxo-tridecanoyl-ACP ⇌ NADP + 12-methyl-3-hydroxy-tridecanoyl-ACP  (cytosol)
   Genes: B5T_RS07150 and B5T_RS14585 and B5T_RS14970 and B5T_RS02510 and B5T_RS18535 and B5T_RS04685 and B5T_RS17370 and B5T_RS07990 and B5T_RS14095 and B5T_RS07985 and B5T_RS08115 and B5T_RS13495 and B5T_RS10130 and B5T_RS21385 and B5T_RS20980 and B5T_RS19600 and B5T_RS08020

162. 2-Acetolactate carboxy-lyase (rxn02113_c0), EC 4.1.1.5
   H+ + ALCTT → CO2 + ACTN  (cytosol)
   Genes: B5T_RS08785

163. NAD kinase (dTTP) (rxn10060_c0), EC 2.7.1.23
   NAD + TTP ⇌ NADP + H+ + dTDP  (cytosol)
   Genes: B5T_RS08865

164. methionyl aminopeptidase (rxn12638_c0)
   H2O + gly-pro-L → Glycine + L-Proline  (cytosol)
   Genes: (B5T_RS06250 and B5T_RS09435) or B5T_RS18200 or B5T_RS08875

165. (S)-2-methylbutanoyl-CoA:oxygen 2,3-oxidoreductase (rxn02268_c0), EC 1.3.99.2
   O2 + 2 2-Methylbutyryl-CoA → 2 H2O + 2 Tiglyl-CoA  (cytosol)
   Genes: (B5T_RS09340 and B5T_RS17560 and B5T_RS14835 and B5T_RS10065 and B5T_RS19665 and B5T_RS00495) or (B5T_RS01950 and B5T_RS12215 and B5T_RS08275 and B5T_RS10060 and B5T_RS09930 and B5T_RS00540 and B5T_RS09950 and B5T_RS14010 and B5T_RS00535 and B5T_RS07200 and B5T_RS01815 and B5T_RS10155 and B5T_RS02345 and B5T_RS20960 and B5T_RS10125)

166. FACOAL150(anteiso) (rxn05248_c0), EC 6.2.1.3
   ATP + CoA + fa4 → PPi + AMP + fa4coa  (cytosol)
   Genes: B5T_RS02580 and B5T_RS08130 and B5T_RS10055 and B5T_RS02750 and B5T_RS14960 and B5T_RS17365 and B5T_RS10700 and B5T_RS15475 and B5T_RS02350 and B5T_RS12225 and B5T_RS02405 and B5T_RS03305 and B5T_RS21020 and B5T_RS20395 and B5T_RS20895 and B5T_RS16715 and B5T_RS20890 and B5T_RS09250 and B5T_RS10120 and B5T_RS18885 and B5T_RS19575 and B5T_RS14065 and B5T_RS20420 and B5T_RS10710 and B5T_RS02065 and B5T_RS08800 and B5T_RS08525 and B5T_RS09955 and B5T_RS18285 and B5T_RS09935 and B5T_RS21840 and B5T_RS05675 and B5T_RS20170 and B5T_RS17470

167. 8-methyl-trans-non-2-enoyl-ACP:NADP+ oxidoreductase (A-specific) (rxn05420_c0), EC 1.3.1.0
   NADPH + H+ + 8-methyl-trans-non-2-enoyl-ACP → NADP + 8-methyl-nonanoyl-ACP  (cytosol)
   Genes: B5T_RS16085

168. 8-methyl-nonanoyl-ACP:malonyl-[acyl-carrier-protein] C-acyltransferase (decarboxylating) (rxn05421_c0), EC 2.3.1.0
   Malonyl-acyl-carrierprotein- + 8-methyl-nonanoyl-ACP → CO2 + ACP + 10-methyl-3-oxo-undecanoyl-ACP  (cytosol)
   Genes: B5T_RS13485 and B5T_RS16675 and B5T_RS12265

169. 10-methyl-3-oxo-undecanoyl-ACP:NADP+ oxidoreductase (rxn05422_c0), EC 1.1.1.0
   NADPH + H+ + 10-methyl-3-oxo-undecanoyl-ACP ⇌ NADP + 10-methyl-3-hydroxy-undecanoyl-ACP  (cytosol)
   Genes: B5T_RS07150 and B5T_RS14585 and B5T_RS14970 and B5T_RS02510 and B5T_RS18535 and B5T_RS17370 and B5T_RS04685 and B5T_RS07990 and B5T_RS14095 and B5T_RS07985 and B5T_RS08115 and B5T_RS13495 and B5T_RS10130 and B5T_RS21385 and B5T_RS20980 and B5T_RS19600 and B5T_RS08020

170. 6-methyl-trans-hept-2-enoyl-ACP:NADP+ oxidoreductase (A-specific) (rxn05416_c0), EC 1.3.1.0
   NADPH + H+ + 6-methyl-trans-hept-2-enoyl-ACP → NADP + 6-methyl-heptanoyl-ACP  (cytosol)
   Genes: B5T_RS16085

171. 6-methyl-heptanoyl-ACP:malonyl-[acyl-carrier-protein] C-acyltransferase (decarboxylating) (rxn05417_c0), EC 2.3.1.0
   Malonyl-acyl-carrierprotein- + 6-methyl-heptanoyl-ACP → CO2 + ACP + 8-methyl-3-oxo-nonanoyl-ACP  (cytosol)
   Genes: B5T_RS13485 and B5T_RS16675 and B5T_RS12265

172. 8-methyl-3-oxo-nonanoyl-ACP:NADP+ oxidoreductase (rxn05418_c0), EC 1.1.1.0
   NADPH + H+ + 8-methyl-3-oxo-nonanoyl-ACP ⇌ NADP + 8-methyl-3-hydroxy-nonanoyl-ACP  (cytosol)
   Genes: B5T_RS07150 and B5T_RS14585 and B5T_RS14970 and B5T_RS02510 and B5T_RS18535 and B5T_RS17370 and B5T_RS07990 and B5T_RS21385 and B5T_RS14095 and B5T_RS07985 and B5T_RS08115 and B5T_RS13495 and B5T_RS10130 and B5T_RS04685 and B5T_RS20980 and B5T_RS19600 and B5T_RS08020

173. NCAIR synthetase and NCAIR mutase (rxn05229_c0)
   ATP + H2CO3 + AIR → ADP + Phosphate + H+ + 5'-Phosphoribosyl-4-carboxy-5-aminoimidazole  (cytosol)
   Genes: B5T_RS00760 and B5T_RS00765

174. 14-methyl-trans-pentadec-2-enoyl-ACP:NAD+ oxidoreductase (A-specific) (rxn05450_c0), EC 1.3.1.0
   NADH + H+ + 14-methyl-trans-pentadec-2-enoyl-ACP → NAD + 14-methyl-pentadecanoyl-ACP  (cytosol)
   Genes: B5T_RS11715

175. 4-amino-5-hydroxymethyl-2-methylpyrimidine synthetase (rxn09997_c0)
   H2O + AIR ⇌ 0.5 O2 + Phosphate + H+ + Glycolaldehyde + Toxopyrimidine  (cytosol)
   Genes: B5T_RS03250

176. Acetyl-CoA:carbon-dioxide ligase (ADP-forming) (rxn06673_c0), EC 6.4.1.2
   Acetyl-CoA + Carboxybiotin-carboxyl-carrier protein → Malonyl-CoA + Holo-[carboxylase]  (cytosol)
   Genes: B5T_RS13000 and B5T_RS09520

177. 10-methyl-trans-undec-2-enoyl-ACP:NAD+ oxidoreductase (A-specific) (rxn05448_c0), EC 1.3.1.0
   NADH + H+ + 10-methyl-trans-undec-2-enoyl-ACP → NAD + 10-methyl-undecanoyl-ACP  (cytosol)
   Genes: B5T_RS11715

178. 6-methyl-trans-hept-2-enoyl-ACP:NAD+ oxidoreductase (A-specific) (rxn05446_c0), EC 1.3.1.0
   NADH + H+ + 6-methyl-trans-hept-2-enoyl-ACP → NAD + 6-methyl-heptanoyl-ACP  (cytosol)
   Genes: B5T_RS11715

179. guanylate kinase (GMP:dATP) (rxn09562_c0)
   H+ + dATP + GMP ⇌ GDP + dADP  (cytosol)
   Genes: B5T_RS00830

180. RNA transcription (rxn13784_c0)
   → RNA transcription  (cytosol)
   Genes: B5T_RS07535 and B5T_RS18645 and B5T_RS22100 and B5T_RS18805 and B5T_RS04785 and B5T_RS19145 and B5T_RS06955 and B5T_RS18800 and B5T_RS04735

181. Ferrocytochrome-c:oxygen oxidoreductase (rxn00058_c0), EC 1.7.2.1, 1.9.3.1
   O2 + 4 H+ + 4 Cytochrome c2+ ⇌ 2 H2O + 4 Cytochrome c3+  (cytosol)
   Genes: B5T_RS05605 or B5T_RS11255 or B5T_RS05600 or B5T_RS11265 or B5T_RS11270 or B5T_RS05590

182. aldehyde dehydrogenase (aminoacetaldehyde, NAD) (rxn05735_c0)
   H2O + NAD + Aminoacetaldehyde → NADH + Glycine + 2 H+  (cytosol)
   Genes: B5T_RS00195 and B5T_RS21765 and B5T_RS09405 and B5T_RS08010 and B5T_RS08080

183. aminopeptidase (rxn12643_c0), EC 3.4.13.18
   H2O + Ala-Leu → L-Alanine + L-Leucine  (cytosol)
   Genes: (B5T_RS06250 and B5T_RS09435) or B5T_RS18200 or B5T_RS08875

184. FACOAL170(anteiso) (rxn05251_c0), EC 6.2.1.3
   ATP + CoA + fa12 → PPi + AMP + fa12coa  (cytosol)
   Genes: B5T_RS02580 and B5T_RS10055 and B5T_RS08130 and B5T_RS02750 and B5T_RS14960 and B5T_RS17365 and B5T_RS10700 and B5T_RS15475 and B5T_RS02350 and B5T_RS12225 and B5T_RS02405 and B5T_RS20395 and B5T_RS03305 and B5T_RS21020 and B5T_RS20895 and B5T_RS16715 and B5T_RS20890 and B5T_RS09250 and B5T_RS10120 and B5T_RS18885 and B5T_RS19575 and B5T_RS14065 and B5T_RS10710 and B5T_RS20420 and B5T_RS02065 and B5T_RS08800 and B5T_RS08525 and B5T_RS09955 and B5T_RS18285 and B5T_RS09935 and B5T_RS21840 and B5T_RS05675 and B5T_RS20170 and B5T_RS17470

185. 2-octaprenyl-6-methoxyphenol hydroxylase (rxn12224_c0)
   O2 + 2-Octaprenyl-6-methoxyphenol → H2O + 2-Octaprenyl-6-methoxy-1,4-benzoquinone  (cytosol)
   Genes: B5T_RS01410

186. Protein biosynthesis (rxn13782_c0)
   → Protein biosynthesis  (cytosol)
   Genes: B5T_RS18665 and B5T_RS18445 and B5T_RS18440 and B5T_RS18710 and B5T_RS18650 and B5T_RS12130 and B5T_RS06960 and B5T_RS18750 and B5T_RS18425 and B5T_RS07450 and B5T_RS12150 and B5T_RS06945 and B5T_RS20315 and B5T_RS18930 and B5T_RS18760 and B5T_RS19125 and B5T_RS00075 and B5T_RS18775 and B5T_RS18680 and B5T_RS17765 and B5T_RS15820 and B5T_RS18705 and B5T_RS15290 and B5T_RS17415 and B5T_RS04415 and B5T_RS09440 and B5T_RS19795 and B5T_RS18765 and B5T_RS15810 and B5T_RS04405 and B5T_RS03895 and B5T_RS18735 and B5T_RS19815 and B5T_RS18730 and B5T_RS18790 and B5T_RS18700 and B5T_RS18755 and B5T_RS00070 and B5T_RS15995 and B5T_RS00950 and B5T_RS18795 and B5T_RS18660 and B5T_RS18770 and B5T_RS18690 and B5T_RS11445 and B5T_RS18725 and B5T_RS17770 and B5T_RS18655 and B5T_RS05360 and B5T_RS03890 and B5T_RS18685 and B5T_RS09810 and B5T_RS18640 and B5T_RS00945 and B5T_RS18715 and B5T_RS00250 and B5T_RS18815 and B5T_RS00580 and B5T_RS15825 and B5T_RS17410 and B5T_RS18740 and B5T_RS18675 and B5T_RS17760 and B5T_RS18720 and B5T_RS18410 and B5T_RS03880 and B5T_RS18810 and B5T_RS18745 and B5T_RS09525 and B5T_RS18695 and B5T_RS13510 and B5T_RS18820 and B5T_RS05885 and B5T_RS15815 and B5T_RS14610 and B5T_RS04750 and B5T_RS18210

187. Octodecanoyl-ACP:NADP+ oxidoreductase (A-specific) (rxn05463_c0), EC 1.3.1.0
   NADPH + H+ + trans-Octodec-2-enoyl-ACP → NADP + Octodecanoyl-ACP  (cytosol)
   Genes: B5T_RS16085

188. 4-methyl-trans-pent-2-enoyl-ACP:NADP+ oxidoreductase (A-specific) (rxn05412_c0), EC 1.3.1.0
   NADPH + H+ + 4-methyl-trans-pent-2-enoyl-ACP → NADP + 4-methyl-pentanoyl-ACP  (cytosol)
   Genes: B5T_RS16085

189. 4-methyl-pentanoyl-ACP:malonyl-[acyl-carrier-protein] C-acyltransferase (decarboxylating) (rxn05413_c0), EC 2.3.1.0
   Malonyl-acyl-carrierprotein- + 4-methyl-pentanoyl-ACP → CO2 + ACP + 6-methyl-3-oxo-heptanoyl-ACP  (cytosol)
   Genes: B5T_RS13485 and B5T_RS16675 and B5T_RS12265

190. 6-methyl-3-oxo-heptanoyl-ACP:NADP+ oxidoreductase (rxn05414_c0), EC 1.1.1.0
   NADPH + H+ + 6-methyl-3-oxo-heptanoyl-ACP ⇌ NADP + 6-methyl-3-hydroxy-heptanoyl-ACP  (cytosol)
   Genes: B5T_RS07150 and B5T_RS14585 and B5T_RS14970 and B5T_RS02510 and B5T_RS18535 and B5T_RS17370 and B5T_RS07990 and B5T_RS21385 and B5T_RS14095 and B5T_RS07985 and B5T_RS08115 and B5T_RS13495 and B5T_RS10130 and B5T_RS04685 and B5T_RS20980 and B5T_RS19600 and B5T_RS08020

191. 12-methyl-trans-tridec-2-enoyl-ACP:NADP+ oxidoreductase (A-specific) (rxn05428_c0), EC 1.3.1.0
   NADPH + H+ + 12-methyl-trans-tridec-2-enoyl-ACP → NADP + 12-methyl-tridecanoyl-ACP  (cytosol)
   Genes: B5T_RS16085

192. 12-methyl-tridecanoyl-ACP:malonyl-[acyl-carrier-protein] C-acyltransferase (decarboxylating) (rxn05429_c0), EC 2.3.1.0
   Malonyl-acyl-carrierprotein- + 12-methyl-tridecanoyl-ACP → CO2 + ACP + 14-methyl-3-oxo-pentadecanoyl-ACP  (cytosol)
   Genes: B5T_RS13485 and B5T_RS16675 and B5T_RS12265

193. 14-methyl-3-oxo-pentadecanoyl-ACP:NADP+ oxidoreductase (rxn05430_c0), EC 1.1.1.0
   NADPH + H+ + 14-methyl-3-oxo-pentadecanoyl-ACP ⇌ NADP + 14-methyl-3-hydroxy-pentadecanoyl-ACP  (cytosol)
   Genes: B5T_RS07150 and B5T_RS14585 and B5T_RS14970 and B5T_RS02510 and B5T_RS18535 and B5T_RS04685 and B5T_RS17370 and B5T_RS07990 and B5T_RS14095 and B5T_RS07985 and B5T_RS08115 and B5T_RS13495 and B5T_RS10130 and B5T_RS21385 and B5T_RS20980 and B5T_RS19600 and B5T_RS08020

194. Adenosine 3',5'-bisphosphate 3'-phosphohydrolase (rxn00137_c0), EC 3.1.3.7
   H2O + Adenosine 3-5-bisphosphate → Phosphate + AMP  (cytosol)
   Genes: B5T_RS02700

195. acyl-CoA dehydrogenase (decanoyl-CoA) (rxn10012_c0)
   NADH + H+ + (2E)-Decenoyl-CoA → NAD + Decanoyl-CoA  (cytosol)
   Genes: B5T_RS09340 and B5T_RS17560 and B5T_RS14835 and B5T_RS10065 and B5T_RS19665 and B5T_RS00495

196. citrate oxaloacetate-lyase (forming acetate from the pro-S carboxymethyl group of citrate) (rxn00265_c0), EC 4.1.3.6
   Citrate ⇌ Acetate + Oxaloacetate  (cytosol)
   Genes: B5T_RS09900

197. 2-Acetolactate methylmutase (rxn02187_c0), EC 5.4.99.3
   ALCTT ⇌ 2-Oxo-3-hydroxyisovalerate  (cytosol)
   Genes: B5T_RS18270

198. 3-Oxooctodecanoyl-ACP:malonyl-[acyl-carrier-protein] C-acyltransferase (decarboxylating) (rxn05460_c0), EC 2.3.1.0
   hexadecanoyl-acp + Malonyl-acyl-carrierprotein- → CO2 + ACP + 3-Oxooctodecanoyl-ACP  (cytosol)
   Genes: B5T_RS13485 and B5T_RS16675 and B5T_RS12265

199. 3-Hydroxyoctodecanoyl-ACP:NADP+ oxidoreductase (rxn05461_c0), EC 1.1.1.0
   NADPH + H+ + 3-Oxooctodecanoyl-ACP ⇌ NADP + 3-Hydroxyoctodecanoyl-ACP  (cytosol)
   Genes: B5T_RS07150 and B5T_RS14585 and B5T_RS14970 and B5T_RS02510 and B5T_RS18535 and B5T_RS17370 and B5T_RS07990 and B5T_RS21385 and B5T_RS14095 and B5T_RS07985 and B5T_RS08115 and B5T_RS13495 and B5T_RS10130 and B5T_RS04685 and B5T_RS20980 and B5T_RS19600 and B5T_RS08020

200. rxn04132 (rxn04132_c0)
   H2O + 5-Hydroxyisourate → CO2 + H+ + (R)-Allantoin  (cytosol)

201. FACOAL140(ISO) (rxn05247_c0), EC 6.2.1.3
   ATP + CoA + fa1 → PPi + AMP + fa1coa  (cytosol)
   Genes: B5T_RS02580 and B5T_RS08130 and B5T_RS10055 and B5T_RS02750 and B5T_RS14960 and B5T_RS17365 and B5T_RS10700 and B5T_RS15475 and B5T_RS02350 and B5T_RS12225 and B5T_RS02405 and B5T_RS20395 and B5T_RS21020 and B5T_RS03305 and B5T_RS20895 and B5T_RS16715 and B5T_RS20890 and B5T_RS09250 and B5T_RS10120 and B5T_RS19575 and B5T_RS18885 and B5T_RS14065 and B5T_RS20420 and B5T_RS10710 and B5T_RS02065 and B5T_RS08800 and B5T_RS08525 and B5T_RS09955 and B5T_RS18285 and B5T_RS09935 and B5T_RS21840 and B5T_RS05675 and B5T_RS20170 and B5T_RS17470

202. Nitrous-oxide:(acceptor) oxidoreductase (NO-forming) (rxn11932_c0), EC 1.7.99.7
   Quinol + 2 NO ⇌ H2O + Chinone + Nitrous oxide  (cytosol)
   Genes: B5T_RS15175

203. Nitrogen:(NAD) oxidoreductase (N2O-forming) (rxn11937_c0), EC 1.7.99.6
   NADH + H+ + Nitrous oxide → H2O + NAD + N2  (cytosol)
   Genes: B5T_RS21275

204. 4-methyl-trans-pent-2-enoyl-ACP:NAD+ oxidoreductase (A-specific) (rxn05445_c0), EC 1.3.1.0
   NADH + H+ + 4-methyl-trans-pent-2-enoyl-ACP → NAD + 4-methyl-pentanoyl-ACP  (cytosol)
   Genes: B5T_RS11715

205. 12-methyl-trans-tridec-2-enoyl-ACP:NAD+ oxidoreductase (A-specific) (rxn05449_c0), EC 1.3.1.0
   NADH + H+ + 12-methyl-trans-tridec-2-enoyl-ACP → NAD + 12-methyl-tridecanoyl-ACP  (cytosol)
   Genes: B5T_RS11715

206. Glycerone phosphate phosphohydrolase (alkaline optimum) (rxn00743_c0), EC 3.1.3.1, 3.1.3.2
   H2O + Glycerone-phosphate → Phosphate + Glycerone  (cytosol)
   Genes: B5T_RS03835 and B5T_RS02745 and B5T_RS03840 and B5T_RS03845

207. glycerol-3-phosphate: acyl-coa acyltransferase (16:0) (rxn10202_c0), EC 2.3.1.15
   H+ + Glycerol-3-phosphate + Palmitoyl-CoA → CoA + 1-hexadecanoyl-sn-glycerol 3-phosphate  (cytosol)
   Genes: B5T_RS09390 or (B5T_RS04760 and B5T_RS13505)

208. palmitoyl-1-acylglycerol-3-phosphate O-acyltransferase (rxn10211_c0), EC 2.3.1.51
   Palmitoyl-CoA + 1-hexadecanoyl-sn-glycerol 3-phosphate → CoA + 1,2-dihexadecanoyl-sn-glycerol 3-phosphate  (cytosol)
   Genes: B5T_RS16425 and B5T_RS00030

209. 4a-hydroxytetrahydrobiopterin hydro-lyase (rxn03236_c0), EC 4.2.1.96
   4a-Hydroxytetrahydrobiopterin ⇌ H2O + Dihydrobiopterin  (cytosol)
   Genes: B5T_RS19670

210. FACOAL170(ISO) (rxn05252_c0), EC 6.2.1.3
   ATP + CoA + fa11 → PPi + AMP + fa11coa  (cytosol)
   Genes: B5T_RS02580 and B5T_RS10055 and B5T_RS08130 and B5T_RS02750 and B5T_RS14960 and B5T_RS17365 and B5T_RS10700 and B5T_RS15475 and B5T_RS02350 and B5T_RS12225 and B5T_RS02405 and B5T_RS20395 and B5T_RS03305 and B5T_RS21020 and B5T_RS20895 and B5T_RS16715 and B5T_RS20890 and B5T_RS09250 and B5T_RS10120 and B5T_RS19575 and B5T_RS18885 and B5T_RS14065 and B5T_RS10710 and B5T_RS20420 and B5T_RS02065 and B5T_RS08800 and B5T_RS08525 and B5T_RS09955 and B5T_RS18285 and B5T_RS09935 and B5T_RS21840 and B5T_RS05675 and B5T_RS20170 and B5T_RS17470

211. D-glucose-6-phosphate aldose-ketose-isomerase (rxn00558_c0), EC 5.3.1.9
   D-glucose-6-phosphate ⇌ D-fructose-6-phosphate  (cytosol)
   Genes: B5T_RS08570

212. FACOAL150(ISO) (rxn05249_c0), EC 6.2.1.3
   ATP + CoA + fa3 → PPi + AMP + fa3coa  (cytosol)
   Genes: B5T_RS02580 and B5T_RS08130 and B5T_RS10055 and B5T_RS02750 and B5T_RS14960 and B5T_RS17365 and B5T_RS10700 and B5T_RS15475 and B5T_RS02350 and B5T_RS12225 and B5T_RS02405 and B5T_RS20395 and B5T_RS21020 and B5T_RS03305 and B5T_RS20895 and B5T_RS16715 and B5T_RS20890 and B5T_RS09250 and B5T_RS10120 and B5T_RS18885 and B5T_RS19575 and B5T_RS14065 and B5T_RS20420 and B5T_RS10710 and B5T_RS02065 and B5T_RS08800 and B5T_RS08525 and B5T_RS09955 and B5T_RS18285 and B5T_RS09935 and B5T_RS21840 and B5T_RS05675 and B5T_RS20170 and B5T_RS17470

213. Dihydrolipoamide:NAD+ oxidoreductase (rxn01241_c0), EC 1.8.1.4
   NAD + Dihydrolipoamide ⇌ NADH + H+ + Lipoamide  (cytosol)
   Genes: B5T_RS13250

214. 8-methyl-trans-non-2-enoyl-ACP:NAD+ oxidoreductase (A-specific) (rxn05447_c0), EC 1.3.1.0
   NADH + H+ + 8-methyl-trans-non-2-enoyl-ACP → NAD + 8-methyl-nonanoyl-ACP  (cytosol)
   Genes: B5T_RS11715

215. acyl-CoA dehydrogenase (dodecanoyl-CoA) (rxn10013_c0)
   NADH + H+ + (2E)-Dodecenoyl-CoA → NAD + Lauroyl-CoA  (cytosol)
   Genes: B5T_RS09340 and B5T_RS17560 and B5T_RS14835 and B5T_RS10065 and B5T_RS19665 and B5T_RS00495

216. rxn04133 (rxn04133_c0)
   H2O + 5-Hydroxyisourate → CO2 + H+ + Allantoin  (cytosol)

217. Acetamide amidohydrolase (rxn00231_c0), EC 3.5.1.4
   H2O + Acetamide → NH3 + Acetate  (cytosol)
   Genes: B5T_RS09140 and B5T_RS05190 and B5T_RS12650

218. protein-dithiol:NADP+ oxidoreductase (rxn06526_c0), EC 1.8.1.8
   NADP + Protein dithiol ⇌ NADPH + H+ + Protein disulfide  (cytosol)
   Genes: B5T_RS05025

219. trans-Octodec-2-enoyl-ACP:NAD+ oxidoreductase (A-specific) (rxn05464_c0), EC 1.3.1.0
   NADH + H+ + trans-Octodec-2-enoyl-ACP → NAD + Octodecanoyl-ACP  (cytosol)
   Genes: B5T_RS11715

220. 2-Methylpropanoyl-CoA:oxygen 2,3-oxidoreductase (rxn01923_c0), EC 1.3.99.2
   O2 + 2 Isobutyryl-CoA → 2 H2O + 2 Methacrylyl-CoA  (cytosol)
   Genes: B5T_RS01950 and B5T_RS12215 and B5T_RS08275 and B5T_RS10060 and B5T_RS00540 and B5T_RS09930 and B5T_RS14010 and B5T_RS09950 and B5T_RS00535 and B5T_RS01815 and B5T_RS07200 and B5T_RS10155 and B5T_RS02345 and B5T_RS20960 and B5T_RS10125

221. Methylamine:(acceptor) oxidoreductase (deaminating) (rxn00431_c0), EC 1.4.99.3
   H2O + Methanamine → NH3 + Formaldehyde + 2 H+  (cytosol)
   Genes: (B5T_RS02620 and B5T_RS00815) or (B5T_RS02605 and B5T_RS00800)

222. 4-hydroxy-benzyl-alcohol dehydrogenase (rxn12239_c0)
   NAD + 4-Hydroxy-benzylalcohol → NADH + H+ + p-Hydroxybenzaldehyde  (cytosol)

223. menaquinone biosynthesis protein-related (rxn04675_c0), EC 2.5.1.64, 4.1.1.71, 4.1.3.-
   2-Oxoglutarate + H+ + Isochorismate → CO2 + Pyruvate + SHCHC  (cytosol)

224. 2-Acetolactate pyruvate-lyase (carboxylating) (rxn02185_c0), EC 2.2.1.6
   TPP + ALCTT ⇌ Pyruvate + 2-Hydroxyethyl-ThPP  (cytosol)
   Genes: B5T_RS18295 and B5T_RS18300

225. (S)-2-Aceto-2-hydroxybutanoate pyruvate-lyase (carboxylating) (rxn03194_c0), EC 2.2.1.6
   2-Oxobutyrate + 2-Hydroxyethyl-ThPP ⇌ TPP + 2-Aceto-2-hydroxybutanoate  (cytosol)
   Genes: B5T_RS18295 and B5T_RS18300

226. rxn12008 (rxn12008_c0), EC 2.5.1.-
   Isopentenyldiphosphate + all-trans-Heptaprenyl diphosphate → PPi + H+ + Farnesylfarnesylgeraniol  (cytosol)

227. S-Adenosyl-L-methionine hydrolase (rxn00125_c0), EC 3.3.1.2
   H+ + 5-Methylthioadenosine + L-Homoserine → H2O + S-Adenosyl-L-methionine  (cytosol)

228. peptide-methionine:thioredoxin-disulfide S-oxidoreductase (rxn07438_c0), EC 1.8.4.12
   H2O + trdox + Peptide-L-methionine ⇌ trdrd + Peptide-L-methionine (R)-S-oxide  (cytosol)
   Genes: B5T_RS12315 and B5T_RS21855

229. hydrogen peroxide reductase (thioredoxin) (rxn09296_c0), EC 1.11.1.-
   H2O2 + trdrd → 2 H2O + trdox  (cytosol)
   Genes: B5T_RS20065 and B5T_RS06630 and B5T_RS00395